Path2Models BMID000000140371: Arachidonic acid metabolism
Organism: Nostoc punctiforme (strain ATCC 29133 / PCC 73102)
10 reactions and 6 genes.
The model assigns no subsystems; reactions are grouped by the KEGG pathway of their KEGG reaction, so a group may be only a fragment of its pathway. Arrows are two-way because the pipeline did not curate directions.

- 2 glutathione + 5(S)-HPTE ⇌ glutathione disulfide(2-) + H2O + 5-hydroxy-6E,8Z,11Z,14Z-icosatetraenoate in the intracellular. Glutathione: 5-HPETE oxidoreductase (EC 1.11.1.9), encoded by Npun_R4660.
- 15(S)-HPETE(1-) + 2 glutathione ⇌ glutathione disulfide(2-) + H2O + 15(S)-HETE(1-) in the intracellular. Glutathione: 15-HPETE oxidoreductase (EC 1.11.1.9), encoded by Npun_R4660.
- H(+) + an L-amino acid + leukotriene C4 ⇌ 5-L-glutamyl amino acid + leukotriene D4 in the intracellular. (5-Glutamyl)-peptide:amino-acid 5-glutamyltransferase (EC 2.3.2.2), encoded by Npun_F2660 or MetaCyc_GJNP_2579_MONOMER.
- arachidonate + 2 dioxygen ⇌ PGG2 in the intracellular. Arachidonate:oxygen oxidoreductase (EC 1.14.99.1, 5.3.99.2), encoded by Npun_R5469.
- H2O + prostaglandin H2(1-) + an oxidized electron acceptor ⇌ AH2 + PGG2 in the intracellular. reduced acceptor:prostaglandin G2 oxidoreductase (EC 1.14.99.1), encoded by Npun_R5469.
- prostaglandin I2(1-) ⇌ prostaglandin H2(1-) in the intracellular. (5Z,13E)-(15S)-9alpha,11alpha-Epidioxy-15-hydroxyprosta-5,13- dienoate 6-isomerase (EC 5.3.99.4), no gene assigned.
- prostaglandin H2(1-) ⇌ thromboxane A2(1-) in the intracellular. (5Z,13E)-(15S)-9alpha,11alpha-Epidioxy-15-hydroxyprosta-5,13-thromboxane-A2-isomerase (EC 5.3.99.5), no gene assigned.
- prostaglandin H2(1-) ⇌ prostaglandin E2 in the intracellular. (5Z,13E)-(15S)-9alpha,11alpha-epidioxy-15-hydroxyprosta-5,13- dienoate E-isomerase (EC 5.3.99.3), no gene assigned.
- prostaglandin H2(1-) ⇌ prostaglandin D2(1-) in the intracellular. (5Z,13E)-(15S)-9alpha,11alpha-Epidioxy-15-hydroxyprosta-5,13- dienoate D-isomerase (EC 5.3.99.2), no gene assigned.
- arachidonate + dioxygen ⇌ 15(S)-HPETE(1-) in the intracellular. Arachidonate:oxygen 15-oxidoreductase (EC 1.13.11.33), encoded by MetaCyc_GJNP_546_MONOMER or MetaCyc_GJNP_6413_MONOMER.